Terpenoid backbone biosynthesis in Oceanithermus profundus (strain DSM 14977 / NBRC 100410 / VKM B-2274 / 506)
Subsystem of Path2Models BMID000000140417, a genome-scale metabolic model of Oceanithermus profundus (strain DSM 14977 / NBRC 100410 / VKM B-2274 / 506). It holds 18 reactions and 20 genes.
The model assigns no subsystems; reactions are grouped by the KEGG pathway of their KEGG reaction, so a group may be only a fragment of its pathway. Arrows are two-way because the pipeline did not curate directions.

1. Acetyl-CoA:acetyl-CoA C-acetyltransferase (MNXR341_i), EC 2.3.1.16, 2.3.1.9
   CoA + acetoacetyl-CoA(4-) ⇌ 2 acetyl-CoA(4-)  (intracellular)
   Genes: Ocepr_0905

2. 1-Deoxy-D-xylulose-5-phosphate pyruvate-lyase (carboxylating) (MNXR1819_i), EC 2.2.1.7
   H(+) + pyruvate + D-glyceraldehyde 3-phosphate ⇌ CO(2) + 1-deoxy-D-xylulose 5-phosphate(2-)  (intracellular)
   Genes: Ocepr_1962 or MetaCyc_GH5I_2006_MONOMER

3. 1-Deoxy-D-xylulose-5-phosphate isomeroreductase (MNXR1818_i), EC 1.1.1.267
   H(+) + NADPH + 1-deoxy-D-xylulose 5-phosphate(2-) ⇌ 2-C-methyl-D-erythritol 4-phosphate(2-) + NADP(+)  (intracellular)
   Genes: Ocepr_1090 or MetaCyc_GH5I_1109_MONOMER

4. CTP: 2-C-Methyl-D-erythritol 4-phosphate cytidylyltransferase (MNXR3483_i), EC 2.7.7.60
   H(+) + diphosphate(3-) + 4-CDP-2-C-methyl-D-erythritol(2-) ⇌ H(+) + 2-C-methyl-D-erythritol 4-phosphate(2-) + CTP(3-)  (intracellular)
   Genes: Ocepr_0362 or MetaCyc_GH5I_367_MONOMER

5. dimethyallyl diphosphate:NADP+ oxidoreductase (MNXR57608_i), EC 1.17.1.2
   Dimethylallyl diphosphate + H2O + NADP(+) ⇌ H(+) + NADPH + 1-hydroxy-2-methyl-2-(E)-butenyl 4-diphosphate  (intracellular)
   Genes: Ocepr_0064 or MetaCyc_GH5I_64_MONOMER

6. (E)-4-hydroxy-3-methylbut-2-en-1-yl-diphosphate:oxidized ferredoxin oxidoreductase (hydrating) (MNXR57061_i), EC 1.17.7.1
   H(+) + 2-C-methyl-D-erythritol 2,4-cyclic diphosphate(2-) + 2 reduced ferredoxin ⇌ 2 oxidized ferredoxin + H2O + 1-hydroxy-2-methyl-2-(E)-butenyl 4-diphosphate  (intracellular)
   Genes: Ocepr_1547 or MetaCyc_GH5I_1581_MONOMER

7. R08210 (MNXR55241_i), EC 1.17.1.2
   Dimethylallyl diphosphate + H2O + NAD(+) ⇌ H(+) + NADH(2-) + 1-hydroxy-2-methyl-2-(E)-butenyl 4-diphosphate  (intracellular)
   Genes: Ocepr_0064

8. isopentenyl-diphosphate:NAD(P)+ oxidoreductase (MNXR57060_i), EC 1.17.1.2
   H2O + NADP(+) + Isopentenyl diphosphate ⇌ H(+) + NADPH + 1-hydroxy-2-methyl-2-(E)-butenyl 4-diphosphate  (intracellular)
   Genes: Ocepr_0064 or MetaCyc_GH5I_64_MONOMER

9. isopentenyl-diphosphate:NAD+ oxidoreductase (MNXR55660_i), EC 1.17.1.2
   H2O + NAD(+) + Isopentenyl diphosphate ⇌ H(+) + NADH(2-) + 1-hydroxy-2-methyl-2-(E)-butenyl 4-diphosphate  (intracellular)
   Genes: Ocepr_0064

10. ATP:4-(Cytidine 5'-diphospho)-2-C-methyl-D-erythritol 2-phosphotransferase (MNXR1102_i), EC 2.7.1.148
   H(+) + 4-CDP-2-C-methyl-D-erythritol 2-phosphate + ADP ⇌ 4-CDP-2-C-methyl-D-erythritol(2-) + ATP  (intracellular)
   Genes: Ocepr_1957 or MetaCyc_GH5I_1999_MONOMER

11. 2-Phospho-4-(cytidine 5'-diphospho)-2-C-methyl-D-erythritol CMP-lyase (cyclizing) (MNXR3474_i), EC 4.6.1.12
   4-CDP-2-C-methyl-D-erythritol 2-phosphate ⇌ 2-C-methyl-D-erythritol 2,4-cyclic diphosphate(2-) + CMP  (intracellular)
   Genes: Ocepr_0009 or MetaCyc_GH5I_9_MONOMER

12. CAAX protease (MNXR61243_i), EC 3.4.22.-, 3.4.24.84
   H2O + S-Farnesyl protein ⇌ a peptide + Protein C-terminal S-farnesyl-L-cysteine  (intracellular)
   Genes: Ocepr_0154

13. Isopentenyl-diphosphate delta3-delta2-isomerase (MNXR55657_i), EC 5.3.3.2
   Dimethylallyl diphosphate ⇌ Isopentenyl diphosphate  (intracellular)

14. GPPSYN-RXN (MNXR55238_i), EC 2.5.1.1, 2.5.1.10, 2.5.1.29
   Dimethylallyl diphosphate + Isopentenyl diphosphate ⇌ Geranyl diphosphate + diphosphate(3-)  (intracellular)
   Genes: Ocepr_2237

15. Geranyl-diphosphate:isopentenyl-diphosphate geranyltrans-transferase (MNXR55607_i), EC 2.5.1.1, 2.5.1.10, 2.5.1.29
   Geranyl diphosphate + Isopentenyl diphosphate ⇌ diphosphate(3-) + Farnesyl diphosphate  (intracellular)
   Genes: Ocepr_2237

16. (2E,6E)-farnesyl-diphosphate:isopentenyl-diphosphate cistransferase (adding 8 isopentenyl units) (MNXR55990_i), EC 2.5.1.31
   Farnesyl diphosphate + 8 Isopentenyl diphosphate ⇌ 8 diphosphate(3-) + Undecaprenyl diphosphate  (intracellular)
   Genes: Ocepr_1092 or MetaCyc_GH5I_1111_MONOMER

17. trans,trans-Farnesyl-diphosphate:isopentenyl-diphosphate farnesyltranstransferase (MNXR55435_i), EC 2.5.1.29
   Farnesyl diphosphate + Isopentenyl diphosphate ⇌ diphosphate(3-) + Geranylgeranyl diphosphate  (intracellular)
   Genes: Ocepr_2237

18. (2E,6E)-farnesyl-diphosphate:isopentenyl-diphosphate farnesyltranstransferase (adding 5 isopentenyl units) (MNXR55805_i), EC 2.5.1.90
   Farnesyl diphosphate + 5 Isopentenyl diphosphate ⇌ 5 diphosphate(3-) + all-trans-Octaprenyl diphosphate  (intracellular)
   Genes: Ocepr_1668